A KEGG organism pathway
Organism: Fundidesulfovibrio sp. YSD1
The steps and any description are KEGG's general ones. This genome's genes are matched to them by orthology.
Only part of this genome's gene assignments is listed here.

[Reactions]
* Fumarate <=> (S)-Malate. (S)-Malate <=> Fumarate + H2O (R01082, EC 4.2.1.2). Catalysed by fumarate hydratase, class II: fumC (YSD1_19670).
* Pyruvate => Oxaloacetate. ATP + Pyruvate + HCO3- <=> ADP + Orthophosphate + Oxaloacetate (R00344, EC 6.4.1.1). Catalysed by pyruvate carboxylase: YSD1_07310.
* Phosphoenolpyruvate => Pyruvate. ATP + Pyruvate <=> ADP + Phosphoenolpyruvate (R00200, EC 2.7.1.40). Catalysed by pyruvate kinase: pyk (YSD1_27160).
* Glycine => Ammonia. Glycine + Tetrahydrofolate + NAD+ <=> 5,10-Methylenetetrahydrofolate + Ammonia + CO2 + NADH + H+ (R01221, EC 1.4.1.27). Catalysed by glycine cleavage system T protein (aminomethyltransferase): gcvT (YSD1_32950).
* Acetate => Acetyl-CoA. ATP + Acetate + CoA <=> AMP + Diphosphate + Acetyl-CoA (R00235, EC 6.2.1.1). Catalysed by acetyl-CoA synthetase: YSD1_03340, acs_1 (YSD1_18170), acs_2 (YSD1_18290).
* [Protein]-S8-aminomethyldihydrolipoyllysine + Tetrahydrofolate <=> Dihydrolipoylprotein + 5,10-Methylenetetrahydrofolate + Ammonia (R04125, EC 2.1.2.10). Catalysed by glycine cleavage system T protein (aminomethyltransferase): gcvT.

This pathway is Carbon metabolism - Fundidesulfovibrio sp. YSD1.
KEGG pathway fun01200
Class: Pathway map
